pyrimidine ribonucleosides salvage I in Holdemania filiformis DSM 12042
Subsystem of Generated by homology with MetaCyc database (JunGeng/Microbiota-D3), a genome-scale metabolic model of Holdemania filiformis DSM 12042. It holds 3 reactions and 2 genes.

- ATP + cytidine -> ADP + CMP + H+ in the system. cytidine kinase (EC 2.7.1.213), encoded by WP_006060687.1.
- cytidine + H+ + H2O -> ammonium + uridine in the system. cytidine deaminase (EC 3.5.4.5), encoded by WP_006060215.1.
- ATP + uridine -> ADP + H+ + UMP in the system. uridine kinase (EC 2.7.1.48), encoded by WP_006060687.1.